Pyruvate metabolism in an organism or community that the file does not name
Subsystem of GCF_009874145.1 (pascalaldo/bigg_models_data), a genome-scale metabolic model of an organism or community that the file does not name. It holds 13 reactions and 26 genes.
The model file names no subsystems; reactions are grouped by the subsystem or pathway that their identifiers have in BiGG, VMH, KEGG or MetaCyc, so a group may be only a fragment of its pathway.

1. Acetate kinase (ACKr), EC 2.7.2.1, 2.7.2.15
   Acetate + ATP <-> Acetyl phosphate + ADP  (cytosol)
   Genes: CLOINNGCF_009874145_01015

2. Phosphotransacetylase (PTAr), EC 2.3.1.8
   Acetyl-CoA + Phosphate <-> Acetyl phosphate + CoA  (cytosol)
   Genes: CLOINNGCF_009874145_01540

3. Lactate racemase (LacR), EC 5.1.2.1
   L-Lactate <-> D-Lactate  (cytosol)
   Genes: CLOINNGCF_009874145_20375

4. D-lactate dehydrogenase (LDH_D), EC 1.1.1.28
   D-Lactate + NAD+ <-> H+ + NADH + Pyruvate  (cytosol)
   Genes: CLOINNGCF_009874145_07810 or CLOINNGCF_009874145_16095

5. Pyruvate formate lyase (PFL), EC 2.3.1.54
   CoA + Pyruvate -> Acetyl-CoA + Formate  (cytosol)
   Genes: CLOINNGCF_009874145_00365 or CLOINNGCF_009874145_00370 or CLOINNGCF_009874145_04245 or CLOINNGCF_009874145_17275 or (CLOINNGCF_009874145_04250 and CLOINNGCF_009874145_17275) or (CLOINNGCF_009874145_04250 and CLOINNGCF_009874145_18245) or (CLOINNGCF_009874145_07430 and CLOINNGCF_009874145_07440) or (CLOINNGCF_009874145_17280 and CLOINNGCF_009874145_17835)

6. Acetaldehyde dehydrogenase (acetylating) (ACALD), EC 1.2.1.10
   Acetaldehyde + CoA + NAD+ <-> Acetyl-CoA + H+ + NADH  (cytosol)
   Genes: CLOINNGCF_009874145_05970 or CLOINNGCF_009874145_10415

7. Sodium transport out via ABC system (NAabcO), EC 3.6.3.15, 3.6.3.7
   ATP [cytosol] + H2O [cytosol] + Sodium [cytosol] -> ADP [cytosol] + H+ [cytosol] + Sodium [extracellular space] + Phosphate [cytosol]
   Genes: CLOINNGCF_009874145_08750 or (CLOINNGCF_009874145_03965 and CLOINNGCF_009874145_03970 and CLOINNGCF_009874145_03975)

8. Oxaloacetate decarboxylase (OAADC), EC 1.1.1.38, 1.1.1.40, 4.1.1.3
   H+ + Oxaloacetate -> CO2 + Pyruvate  (cytosol)
   Genes: CLOINNGCF_009874145_20925

9. PANO
   H2O + Methylglyoxal + NAD+ -> 2 H+ + NADH + Pyruvate  (cytosol)
   Genes: CLOINNGCF_009874145_21340

10. Alcohol dehydrogenase  reverse rxn  acetaldehyde   ethanol (ALCD2ir), EC 1.1.1.1, 1.1.1.71
   Acetaldehyde + H+ + NADH <-> Ethanol + NAD+  (cytosol)
   Genes: CLOINNGCF_009874145_05970

11. Alcohol dehydrogenase (ethanol) (ALCD2x), EC 1.1.1.1, 1.1.1.71
   Ethanol + NAD+ <-> Acetaldehyde + H+ + NADH  (cytosol)
   Genes: CLOINNGCF_009874145_10415

12. MLG
   Reduced glutathione + H+ + Methylglyoxal -> S-lactoyl-glutathione  (cytosol)
   Genes: CLOINNGCF_009874145_04200 or CLOINNGCF_009874145_05390

13. SLGH
   H2O + S-lactoyl-glutathione -> Reduced glutathione + 2 H+ + D-Lactate  (cytosol)
   Genes: CLOINNGCF_009874145_14735